GCA_000297775.1 (dienerlab/2026_strain_course): chlorosalicylate degradation
Organism: an organism or community that the file does not name
3 reactions and 2 genes.

- H+ + NADH + Maleylacetate → NAD + 3-Oxoadipate in the cytosol. 3-oxoadipate:NAD+ oxidoreductase (EC 1.3.1.32), encoded by JH815515_1_68 or JH815516_1_188.
- H+ + NADPH + Maleylacetate → NADP + 3-Oxoadipate in the cytosol. 3-oxoadipate:NADP+ oxidoreductase (EC 1.3.1.32), encoded by JH815515_1_68 or JH815516_1_188.
- H+ + NADH + 5-Methylmaleylacetate → NAD + 2-Methyl-3-oxoadipate in the cytosol. maleylacetate reductase (EC 1.3.1.32), encoded by JH815515_1_68 or JH815516_1_188.

Genes: JH815515_1_68, JH815516_1_188